bin15_SPAdes_re-assembly_contigs.fa_assembly.RAST.mdl (vicru93/Community-scale-metabolic-modelling-in-AD): Cysteine and methionine metabolism
Organism: an organism or community that the file does not name
20 reactions and 28 genes.
The model file names no subsystems; reactions are grouped by the subsystem or pathway that their identifiers have in BiGG, VMH, KEGG or MetaCyc, so a group may be only a fragment of its pathway.

1. acetyl-CoA:L-serine O-acetyltransferase, EC 2.3.1.30
   Acetyl-CoA + L-Serine -> CoA + O-Acetyl-L-serine  (cytosol)
   Genes: bin15_SPAdes_re-assembly_contigs.fa_assembly.RAST.CDS.734_mRNA and bin15_SPAdes_re-assembly_contigs.fa_assembly.RAST.CDS.734
   Rhea 24563; KEGG R00586; MetaNetX MNXR104275

2. O3-acetyl-L-serine:hydrogen-sulfide 2-amino-2-carboxyethyltransferase, EC 2.5.1.47, 2.5.1.65
   H2S + O-Acetyl-L-serine -> Acetate + L-Cysteine  (cytosol)
   Genes: bin15_SPAdes_re-assembly_contigs.fa_assembly.RAST.CDS.510 and bin15_SPAdes_re-assembly_contigs.fa_assembly.RAST.CDS.510_mRNA and bin15_SPAdes_re-assembly_contigs.fa_assembly.RAST.CDS.1727 and bin15_SPAdes_re-assembly_contigs.fa_assembly.RAST.CDS.1727_mRNA
   Rhea 14832; KEGG R00897; MetaNetX MNXR97007

3. L-Cysteine:2-oxoglutarate aminotransferase, EC 2.6.1.1, 2.6.1.3
   2-Oxoglutarate + L-Cysteine <-> L-Glutamate + Mercaptopyruvate  (cytosol)
   Genes: bin15_SPAdes_re-assembly_contigs.fa_assembly.RAST.CDS.390_mRNA and bin15_SPAdes_re-assembly_contigs.fa_assembly.RAST.CDS.126 and bin15_SPAdes_re-assembly_contigs.fa_assembly.RAST.CDS.914 and bin15_SPAdes_re-assembly_contigs.fa_assembly.RAST.CDS.641 and bin15_SPAdes_re-assembly_contigs.fa_assembly.RAST.CDS.390 and bin15_SPAdes_re-assembly_contigs.fa_assembly.RAST.CDS.126_mRNA
   Rhea 17444; KEGG R00895; MetaNetX MNXR96990

4. L-Cysteate:2-oxoglutarate aminotransferase, EC 2.6.1.1
   2-Oxoglutarate + L-Cysteate <-> L-Glutamate + 3-Sulfopyruvate  (cytosol)
   Genes: bin15_SPAdes_re-assembly_contigs.fa_assembly.RAST.CDS.390_mRNA and bin15_SPAdes_re-assembly_contigs.fa_assembly.RAST.CDS.126 and bin15_SPAdes_re-assembly_contigs.fa_assembly.RAST.CDS.914 and bin15_SPAdes_re-assembly_contigs.fa_assembly.RAST.CDS.641 and bin15_SPAdes_re-assembly_contigs.fa_assembly.RAST.CDS.390 and bin15_SPAdes_re-assembly_contigs.fa_assembly.RAST.CDS.126_mRNA
   KEGG R02433; MetaNetX MNXR95161

5. 2-keto-4-methylthiobutyrate transamination, EC 2.6.1.5, 2.6.1.57
   L-Glutamate + 4-methylthio 2-oxobutyrate -> 2-Oxoglutarate + L-Methionine  (cytosol)
   Rhea 25799; KEGG R07396; MetaNetX MNXR95923

6. ATP:L-methionine S-adenosyltransferase, EC 2.5.1.6
   H2O + ATP + L-Methionine -> Phosphate + PPi + S-Adenosyl-L-methionine + H+  (cytosol)
   Genes: bin15_SPAdes_re-assembly_contigs.fa_assembly.RAST.CDS.1906_mRNA and bin15_SPAdes_re-assembly_contigs.fa_assembly.RAST.CDS.1906
   Rhea 21083, 21081; KEGG R00177; MetaNetX MNXR101407

7. S-adenosyl-L-methionine carboxy-lyase [(5-deoxy-5-adenosyl)(3-aminopropyl)methylsulfonium-forming], EC 4.1.1.50
   S-Adenosyl-L-methionine + H+ -> CO2 + S-Adenosylmethioninamine  (cytosol)
   Genes: bin15_SPAdes_re-assembly_contigs.fa_assembly.RAST.CDS.1689
   Rhea 15982, 15984; KEGG R00178; MetaNetX MNXR95455

8. S-Adenosylmethioninamine:putrescine 3-aminopropyltransferase, EC 2.5.1.16
   Putrescine + S-Adenosylmethioninamine -> H+ + 5-Methylthioadenosine + Spermidine  (cytosol)
   Genes: bin15_SPAdes_re-assembly_contigs.fa_assembly.RAST.CDS.1687_mRNA and bin15_SPAdes_re-assembly_contigs.fa_assembly.RAST.CDS.1687
   Rhea 12724; KEGG R01920; MetaNetX MNXR95860

9. S-methyl-5'-thioadenosine:phosphate S-methyl-5-thio-alpha-D-ribosyl-transferase, EC 2.4.2.28
   Phosphate + 5-Methylthioadenosine -> Adenine + methylthioribose-1-phosphate  (cytosol)
   Rhea 11855, 11853; KEGG R01402; MetaNetX MNXR101745

10. 5-Methylthio-5-deoxy-D-ribose-1-phosphate ketol-isomerase, EC 5.3.1.23
   methylthioribose-1-phosphate <-> methylthioribulose-1-phosphate  (cytosol)
   Genes: bin15_SPAdes_re-assembly_contigs.fa_assembly.RAST.CDS.1502_mRNA and bin15_SPAdes_re-assembly_contigs.fa_assembly.RAST.CDS.1502
   Rhea 19992, 19990; KEGG R04420; MetaNetX MNXR101759

11. S-Methyl-5-thio-D-ribulose-1-phosphate hydro-lyase, EC 4.2.1.109
   methylthioribulose-1-phosphate -> 2,3-diketo5-methylthio-1-phosphopentane + H2O  (cytosol)
   Rhea 15550, 15552; KEGG R07392; MetaNetX MNXR125830

12. S-Adenosyl-L-methionine:L-homocysteine S-methyltransferase, EC 2.1.1.10
   S-Adenosyl-L-methionine + Homocysteine -> S-Adenosyl-homocysteine + L-Methionine + H+  (cytosol)
   Rhea 21823; KEGG R00650; MetaNetX MNXR100577, MNXR138506

13. S-Adenosyl-L-homocysteine hydrolase, EC 3.3.1.1
   H2O + S-Adenosyl-homocysteine -> Homocysteine + Adenosine  (cytosol)
   Genes: bin15_SPAdes_re-assembly_contigs.fa_assembly.RAST.CDS.2085_mRNA and bin15_SPAdes_re-assembly_contigs.fa_assembly.RAST.CDS.2085
   Rhea 21711; KEGG R00192; MetaNetX MNXR95492, MNXR138021

14. 5-Methyltetrahydrofolate:L-homocysteine S-methyltransferase, EC 2.1.1.13
   Homocysteine + 5-Methyltetrahydrofolate <-> L-Methionine + Tetrahydrofolate  (cytosol)
   Genes: bin15_SPAdes_re-assembly_contigs.fa_assembly.RAST.CDS.1594 and bin15_SPAdes_re-assembly_contigs.fa_assembly.RAST.CDS.1594_mRNA
   Rhea 11173, 11175; KEGG R00946; MetaNetX MNXR139019, MNXR141853

15. (R)-2-hydroxyacid:NAD+ oxidoreductase, EC 1.1.1.272, 1.1.1.337
   NAD + (2R)-3-Sulfolactate <-> NADH + H+ + 3-Sulfopyruvate  (cytosol)
   Genes: bin15_SPAdes_re-assembly_contigs.fa_assembly.RAST.CDS.1549_mRNA and bin15_SPAdes_re-assembly_contigs.fa_assembly.RAST.CDS.1549
   Rhea 15536; KEGG R07136; MetaNetX MNXR110837

16. O-Succinyl-L-homoserine succinate-lyase (adding cysteine), EC 4.2.99.9, 2.5.1.48
   L-Cysteine + O-Succinyl-L-homoserine -> Succinate + H+ + (2R)-2-azaniumyl-4-{[(2R)-2-azaniumyl-2-carboxylatoethyl]sulfanyl}butanoate  (cytosol)
   Genes: bin15_SPAdes_re-assembly_contigs.fa_assembly.RAST.CDS.505
   Rhea 20398, 20400; KEGG R03260; MetaNetX MNXR104380

17. O-acetyl-L-homoserine acetate-lyase (L-homocysteine forming)
   H2S2O3 + O-Acetyl-L-homoserine + trdrd -> Acetate + H+ + Sulfite + Homocysteine + trdox  (cytosol)
   Genes: bin15_SPAdes_re-assembly_contigs.fa_assembly.RAST.CDS.505
   KEGG R02026; MetaNetX MNXR95622, MNXR138033

18. O-acetyl-L-homoserine:hydrogen sulfide S-(3-amino-3-carboxypropyl)transferase, EC 4.2.99.10, 2.5.1.49
   H2S + O-Acetyl-L-homoserine -> Acetate + Homocysteine  (cytosol)
   Genes: bin15_SPAdes_re-assembly_contigs.fa_assembly.RAST.CDS.505
   Rhea 27825; KEGG R01287; MetaNetX MNXR95631, MNXR138035

19. Succinyl-CoA:L-homoserine O-succinyltransferase, EC 2.3.1.46
   Succinyl-CoA + L-Homoserine -> CoA + O-Succinyl-L-homoserine  (cytosol)
   Genes: bin15_SPAdes_re-assembly_contigs.fa_assembly.RAST.CDS.504_mRNA and bin15_SPAdes_re-assembly_contigs.fa_assembly.RAST.CDS.504
   Rhea 22011, 22009; KEGG R01777; MetaNetX MNXR100741

20. O4-succinyl-L-homoserine:hydrogen sulfide S-(3-amino-3-carboxypropyl)transferase, EC 2.5.1.-, 2.5.1.48
   H2S + O-Succinyl-L-homoserine -> Succinate + Homocysteine  (cytosol)
   Genes: bin15_SPAdes_re-assembly_contigs.fa_assembly.RAST.CDS.505
   Rhea 27829; KEGG R01288; MetaNetX MNXR104382, MNXR138828

Genes: bin15_SPAdes_re-assembly_contigs.fa_assembly.RAST.CDS.734_mRNA, bin15_SPAdes_re-assembly_contigs.fa_assembly.RAST.CDS.734, bin15_SPAdes_re-assembly_contigs.fa_assembly.RAST.CDS.510, bin15_SPAdes_re-assembly_contigs.fa_assembly.RAST.CDS.510_mRNA, bin15_SPAdes_re-assembly_contigs.fa_assembly.RAST.CDS.1727, bin15_SPAdes_re-assembly_contigs.fa_assembly.RAST.CDS.1727_mRNA, bin15_SPAdes_re-assembly_contigs.fa_assembly.RAST.CDS.1502_mRNA, bin15_SPAdes_re-assembly_contigs.fa_assembly.RAST.CDS.1502, bin15_SPAdes_re-assembly_contigs.fa_assembly.RAST.CDS.505, bin15_SPAdes_re-assembly_contigs.fa_assembly.RAST.CDS.1906_mRNA, bin15_SPAdes_re-assembly_contigs.fa_assembly.RAST.CDS.1906, bin15_SPAdes_re-assembly_contigs.fa_assembly.RAST.CDS.390_mRNA, bin15_SPAdes_re-assembly_contigs.fa_assembly.RAST.CDS.126, bin15_SPAdes_re-assembly_contigs.fa_assembly.RAST.CDS.914, bin15_SPAdes_re-assembly_contigs.fa_assembly.RAST.CDS.641, bin15_SPAdes_re-assembly_contigs.fa_assembly.RAST.CDS.390, bin15_SPAdes_re-assembly_contigs.fa_assembly.RAST.CDS.126_mRNA, bin15_SPAdes_re-assembly_contigs.fa_assembly.RAST.CDS.1594, bin15_SPAdes_re-assembly_contigs.fa_assembly.RAST.CDS.1594_mRNA, bin15_SPAdes_re-assembly_contigs.fa_assembly.RAST.CDS.1687_mRNA, bin15_SPAdes_re-assembly_contigs.fa_assembly.RAST.CDS.1687, bin15_SPAdes_re-assembly_contigs.fa_assembly.RAST.CDS.2085_mRNA, bin15_SPAdes_re-assembly_contigs.fa_assembly.RAST.CDS.2085, bin15_SPAdes_re-assembly_contigs.fa_assembly.RAST.CDS.1549_mRNA, bin15_SPAdes_re-assembly_contigs.fa_assembly.RAST.CDS.1549, bin15_SPAdes_re-assembly_contigs.fa_assembly.RAST.CDS.504_mRNA, bin15_SPAdes_re-assembly_contigs.fa_assembly.RAST.CDS.504, bin15_SPAdes_re-assembly_contigs.fa_assembly.RAST.CDS.1689